One subsystem of The Consensus Genome-Scale Metabolic Model of Yeast (hongzhonglu/digital_cell_course), a genome-scale metabolic model of Saccharomyces cerevisiae S288C: 13 reactions and 19 genes.

reaction | equation | compartment | EC | gene rule | PMID
phosphoglucomutase | D-glucose 6-phosphate <=> D-glucose 1-phosphate | cytoplasm | 5.4.2.2 | PGM2 or PGM1 | 18042468, 8119301
phosphopentomutase | alpha-D-ribose 1-phosphate(2-) <=> ribose-5-phosphate | cytoplasm | 5.4.2.2, 5.4.2.7 | PGM1 or PGM2 or PRM15 | -
phosphoribosylpyrophosphate synthetase | ATP + ribose-5-phosphate => AMP + H+ + PRPP | cytoplasm | 2.7.6.1 | (PRS1 and PRS2) or (PRS1 and PRS3) or (PRS1 and PRS4) or (PRS2 and PRS5) or (PRS4 and PRS5) | 10212224
ribose-5-phosphate isomerase | D-ribulose 5-phosphate <=> ribose-5-phosphate | cytoplasm | 5.3.1.6 | RKI1 | 9763699
transketolase 1 | D-xylulose 5-phosphate + ribose-5-phosphate <=> glyceraldehyde 3-phosphate + sedoheptulose 7-phosphate | cytoplasm | 2.2.1.1 | TKL2 or TKL1 | 8268320
transaldolase | glyceraldehyde 3-phosphate + sedoheptulose 7-phosphate <=> D-erythrose 4-phosphate + D-fructose 6-phosphate | cytoplasm | 2.2.1.2 | NQM1 or TAL1 | 8300619
transketolase 2 | D-erythrose 4-phosphate + D-xylulose 5-phosphate <=> D-fructose 6-phosphate + glyceraldehyde 3-phosphate | cytoplasm | 2.2.1.1 | TKL2 or TKL1 | -
D-Gluconate:NADP+ 5-oxidoreductase | H+ + NADPH + 5-dehydro-D-gluconate => NADP(+) + D-gluconate | cytoplasm | 1.1.1.-, 1.1.1.69 | - | -
glucose 6-phosphate dehydrogenase | D-glucose 6-phosphate + NADP(+) => 6-O-phosphono-D-glucono-1,5-lactone + H+ + NADPH | cytoplasm | 1.1.1.49 | ZWF1 | 2269430
6-phosphogluconolactonase | 6-O-phosphono-D-glucono-1,5-lactone + H2O => 6-phospho-D-gluconate + H+ | cytoplasm | 3.1.1.31 | SOL4 or SOL3 | 14454532
phosphogluconate dehydrogenase | 6-phospho-D-gluconate + NADP(+) => CO2 + D-ribulose 5-phosphate + NADPH | cytoplasm | 1.1.1.44 | GND2 or GND1 | 24626
ribulose 5-phosphate 3-epimerase | D-ribulose 5-phosphate <=> D-xylulose 5-phosphate | cytoplasm | 5.1.3.1 | RPE1 | 9032985
6-phosphogluconate phosphatase | 6-phospho-D-gluconate + H2O => phosphate + D-gluconate | cytoplasm | 3.1.3.-, 3.1.3.2, 3.1.3.29 | - | -

Subsystem: Pentose phosphate pathway